AGORA2 Streptococcus mutans TCI 173: genome-scale metabolic model of Streptococcus mutans TCI 173 (version 2.01)
AGORA2 reconstructs the metabolism of human-associated microbes: drafts from KBase/ModelSEED refined with the DEMETER pipeline (Heinken et al. 2023, PMID 36658342).

The model has 1381 reactions, 1349 metabolites and 817 genes. Metabolites by compartment: cytosol 1193, extracellular space 156.

Subsystems (reactions, genes):
- Exchange/demand reaction: 168, 119
- Transport, extracellular: 145, 95
- Glycerophospholipid metabolism: 128, 37
- Fatty acid synthesis: 116, 7
- Cell wall biosynthesis: 60, 32
- Nucleotide interconversion: 48, 46
- Glycolysis/gluconeogenesis: 32, 53
- Folate metabolism: 27, 28
- Xenobiotics metabolism: 27, 17
- Valine, leucine, and isoleucine metabolism: 26, 24
- Methionine and cysteine metabolism: 24, 25
- Arginine and proline metabolism: 23, 27
- Pyrimidine synthesis: 23, 30
- Starch and sucrose metabolism: 20, 14
- Ubiquinone and other terpenoid-quinone biosynthesis: 18, 0
- Peptide metabolism: 18, 3
- Purine catabolism: 17, 20
- Pyruvate metabolism: 17, 29
- Tryptophan metabolism: 15, 14
- Flavonoid, isoflavonoid, and polyphenol metabolism: 15, 12
- Histidine metabolism: 15, 25
- Pyrimidine catabolism: 14, 15
- Pentose phosphate pathway: 14, 19
- Fructose and mannose metabolism: 14, 23
- NAD metabolism: 14, 16
- Vitamin B12 metabolism: 13, 3
- Glycine, serine, alanine, and threonine metabolism: 13, 23
- Phenylalanine metabolism: 13, 21
- Aminosugar metabolism: 12, 21
- Citric acid cycle: 12, 13
- CoA synthesis: 11, 12
- Galactose metabolism: 11, 19
- Plant polysaccharide degradation: 11, 5
- Pentose and glucuronate interconversions: 11, 16
- Fatty acid oxidation: 11, 11
- Lysine metabolism: 11, 11
- Purine synthesis: 10, 16
- Propanoate metabolism: 9, 15
- Reactions with no subsystem: 9, 13
- Alanine and aspartate metabolism: 8, 14
- Vitamin B6 metabolism: 7, 7
- Urea cycle: 7, 8
- Sulfur metabolism: 7, 9
- Heme synthesis: 7, 2
- Squalene and cholesterol synthesis: 7, 14
- Terpenoid backbone biosynthesis: 6, 3
- Vitamin B2 metabolism: 6, 12
- Glutamate metabolism: 6, 11
- Miscellaneous: 6, 10
- Inositol phosphate metabolism: 6, 6
- Tyrosine metabolism: 5, 12
- Beta-alanine metabolism: 5, 9
- Butanoate metabolism: 5, 9
- Glutathione metabolism: 5, 8
- N-glycan degradation: 5, 3
- O-glycan degradation: 5, 2
- Thiamine metabolism: 5, 8
- Nucleotide salvage pathway: 4, 7
- Drug metabolism: 4, 3
- Nucleotide sugar metabolism: 4, 8
- Cholesterol metabolism: 4, 3
- Lipopolysaccharide biosynthesis: 4, 6
- Vitamin A metabolism: 4, 5
- Unassigned: 4, 9
- Sphingolipid metabolism: 3, 1
- Ascorbate and aldarate metabolism: 3, 4
- Tetrahydrobiopterin metabolism: 3, 3
- Glyoxylate and dicarboxylate metabolism: 3, 3
- Benzoate degradation: 2, 3
- Zeatin biosynthesis: 2, 2
- Aminobenzoate degradation: 2, 2
- Biotin metabolism: 2, 5
- Atrazine degradation: 2, 2
- C5-branched dibasic acid metabolism: 2, 3
- Methane metabolism: 2, 2
- Bile acid metabolism: 2, 3
- tRNA Charging: 2, 1
- Histone phosphorylation: 2, 5
- Limonene and pinene degradation: 2, 2
- ROS detoxification: 2, 3
- Taurine and hypotaurine metabolism: 2, 2
- Carbon fixation pathways in prokaryotes: 1, 1
- Steroid metabolism: 1, 1
- Toluene degradation: 1, 1
- Geraniol degradation: 1, 2
- Primary amine metabolism: 1, 2
- Cyanoamino acid metabolism: 1, 2
- Oxidative phosphorylation: 1, 2
- Lipoate metabolism: 1, 1
- Carbon fixation in photosynthetic organisms: 1, 1
- Others: 1, 3
- CoA catabolism: 1, 1
- Bile acid synthesis: 1, 2